Peptide metabolism in an organism or community that the file does not name
Subsystem of MegaModel for ASV01125;seqs=10675;samples=14 from 1 members (ModelSEED/MicrobiomeNotebooks), a genome-scale metabolic model of an organism or community that the file does not name. It holds 15 reactions and 3 genes.
The model file names no subsystems; reactions are grouped by the subsystem or pathway that their identifiers have in BiGG, VMH, KEGG or MetaCyc, so a group may be only a fragment of its pathway.

1. Hydrolysis of L-alanyl-L-aspartate, EC 3.4.11.23
   L-alanyl-L-aspartate + Water <=> L-alanine + L-aspartate  (cytosol)
   Genes: CKV72_RS11045 or CKV72_RS06580 or CKV72_RS09605

2. Hydrolysis of L-alanyl-L-glutamine, EC 3.4.11.23
   L-alanyl-L-glutamine + Water <=> L-alanine + L-glutamine  (cytosol)
   Genes: CKV72_RS11045 or CKV72_RS06580 or CKV72_RS09605

3. Hydrolysis of L-alanyl-L-glutamate, EC 3.4.11.23
   L-alanyl-L-glutamate + Water <=> L-alanine + L-glutamate  (cytosol)
   Genes: CKV72_RS11045 or CKV72_RS06580 or CKV72_RS09605

4. Hydrolysis of L-alanylglycine, EC 3.4.11.23
   L-alanylglycine + Water <=> Glycine + L-alanine  (cytosol)
   Genes: CKV72_RS11045 or CKV72_RS06580 or CKV72_RS09605

5. Hydrolysis of L-alanyl-L-histidine, EC 3.4.11.23
   L-alanyl-L-histidine + Water <=> L-histidine + L-alanine  (cytosol)
   Genes: CKV72_RS11045 or CKV72_RS06580 or CKV72_RS09605

6. Hydrolysis of L-alanyl-L-leucine, EC 3.4.11.23
   L-alanyl-L-leucine + Water <=> L-leucine + L-alanine  (cytosol)
   Genes: CKV72_RS11045 or CKV72_RS06580 or CKV72_RS09605

7. Hydrolysis of L-alanyl-L-threonine, EC 3.4.11.23
   L-alanyl-L-threonine + Water <=> L-threonine + L-alanine  (cytosol)
   Genes: CKV72_RS11045 or CKV72_RS06580 or CKV72_RS09605

8. Hydrolysis of L-methionyl-L-alanine, EC 3.4.11.23
   L-methionyl-L-alanine + Water <=> L-alanine + L-methionine  (cytosol)
   Genes: CKV72_RS11045 or CKV72_RS06580 or CKV72_RS09605

9. Hydrolysis of Glycyl-L-methionine, EC 3.4.11.23
   Glycyl-L-methionine + Water <=> Glycine + L-methionine  (cytosol)
   Genes: CKV72_RS11045 or CKV72_RS06580 or CKV72_RS09605

10. Hydrolysis of Glycyl-L-asparagine, EC 3.4.11.23
   Glycyl-L-asparagine + Water <=> L-asparagine + Glycine  (cytosol)
   Genes: CKV72_RS11045 or CKV72_RS06580 or CKV72_RS09605

11. Hydrolysis of Glycyl-L-aspartate, EC 3.4.11.23
   Glycyl-L-aspartate + Water <=> L-aspartate + Glycine  (cytosol)
   Genes: CKV72_RS11045 or CKV72_RS06580 or CKV72_RS09605

12. Hydrolysis of Glycyl-L-glutamine, EC 3.4.11.23
   Glycyl-L-glutamine + Water <=> L-glutamine + Glycine  (cytosol)
   Genes: CKV72_RS11045 or CKV72_RS06580 or CKV72_RS09605

13. Hydrolysis of Glycyl-L-glutamate, EC 3.4.11.23
   Glycyl-L-glutamate + Water <=> L-glutamate + Glycine  (cytosol)
   Genes: CKV72_RS11045 or CKV72_RS06580 or CKV72_RS09605

14. Hydrolysis of Glycyl-L-tyrosine, EC 3.4.11.23
   Glycyl-L-tyrosine + Water <=> L-tyrosine + Glycine  (cytosol)
   Genes: CKV72_RS11045 or CKV72_RS06580 or CKV72_RS09605

15. Gly-Cys aminopeptidase
   Gly-Cys + Water => L-cysteine + Glycine  (cytosol)
   Genes: CKV72_RS11045 or CKV72_RS06580 or CKV72_RS09605

Genes: CKV72_RS11045, CKV72_RS06580, CKV72_RS09605